One subsystem of Model Exported from COBRA Toolbox (emilpaulitz/PCM), a genome-scale metabolic model of an organism or community that the file does not name: 9 reactions and 5 genes.

reaction | equation | compartment | EC | gene rule | PMID
dimethylallyltranstransferase_d0 | [PR0101] Isopentenyl_diphosphate + Dimethylallyl_diphosphate -> Diphosphate, Pyrophosphate + Geranyl_diphosphate | chloroplast | 2.5.1.1 | - | -
2-C-methyl-D-erythritol_4-phosphate_cytidylyltransferase (reversible) | Diphosphate, Pyrophosphate + 4-Cytidine_5-diphospho-2-C-methyl-D-erythritol -> H+, proton + 2-C-Methyl-D-erythritol_4-phosphate + Cytidine triphosphate | chloroplast | 2.7.7.60 | ATBur_0_2G11340 | -
1-deoxy-D-xylulose-5-phosphate_isomeroreductase (reversible) | NADPH + H+, proton + 1-Deoxy-D-xylulose_5-phosphate -> NADP+ + 2-C-Methyl-D-erythritol_4-phosphate | chloroplast | 1.1.1.267 | ATBur_0_5G61450 | -
1-deoxy-D-xylulose-5-phosphate_isomeroreductase | NADP+ + 2-C-Methyl-D-erythritol_4-phosphate -> NADPH + H+, proton + 1-Deoxy-D-xylulose_5-phosphate | chloroplast | 1.1.1.267 | ATBur_0_5G61450 | -
1-deoxy-D-xylulose-5-phosphate_synthase | Pyruvate + H+, proton + Glyceraldehyde 3-phosphate -> 1-Deoxy-D-xylulose_5-phosphate + CO2, carbon dioxide | chloroplast | 2.2.1.7 | ATBur_0_3G30770 | -
1-deoxy-D-xylulose-5-phosphate_synthase | Pyruvate + H+, proton + Glyceraldehyde 3-phosphate -> 1-Deoxy-D-xylulose_5-phosphate + CO2, carbon dioxide | chloroplast | 2.2.1.7 | ATBur_0_4G22910 | -
(E)-4-hydroxy-3-methylbut-2-enyl-diphosphate synthase | H+, proton + 2 Reduced ferredoxin + 2-C-Methyl-D-erythritol 2 4-cyclodiphosphate -> H2O, water + 2 Oxidized ferredoxin + [PR0101] 1-Hydroxy-2-methyl-2-butenyl_4-diphosphate | chloroplast | 1.17.7.1 | - | -
2-C-methyl-D-erythritol 4-phosphate cytidylyltransferase | H+, proton + 2-C-Methyl-D-erythritol_4-phosphate + Cytidine triphosphate -> Diphosphate, Pyrophosphate + 4-Cytidine_5-diphospho-2-C-methyl-D-erythritol | chloroplast | 2.7.7.60 | ATBur_0_2G11340 | -
CDP-ME_kinase | Adenosine 5-triphosphate + 4-Cytidine_5-diphospho-2-C-methyl-D-erythritol -> Adenosine 5-diphosphate + H+, proton + 2-Phospho-4-cytidine_5-diphospho-2-C-methyl-D-erythritol | chloroplast | 2.7.1.148 | ATBur_0_2G26100 | -

Genes: ATBur_0_2G26100, ATBur_0_5G61450, ATBur_0_3G30770, ATBur_0_4G22910, ATBur_0_2G11340

Subsystem: terpenoid backbone biosynthesis, MEP/DOXP pathway